Citrate cycle (TCA cycle) in an organism or community that the file does not name
Subsystem of Ochrobactrum_A_rhizosphaerae_MAG_03__testmultiplegenomes.RAST.fbamodel (TheMEMOLab/SalmonMicrobialGenomeAtlas_SMGA), a genome-scale metabolic model of an organism or community that the file does not name. It holds 12 reactions and 12 genes.
The model file names no subsystems; reactions are grouped by the subsystem or pathway that their identifiers have in BiGG, VMH, KEGG or MetaCyc, so a group may be only a fragment of its pathway.

reaction | equation | compartment | EC | gene rule | PMID
rxn00250_c0: Pyruvate:carbon-dioxide ligase (ADP-forming) | ATP + Pyruvate + H2CO3 ⇌ ADP + Phosphate + Oxaloacetate + H+ | cytosol_0 | 6.4.1.1 | Ochrobactrum_A_rhizosphaerae_MAG_03__testmultiplegenomes.RAST.CDS.1969 | -
rxn00248_c0: (S)-malate:NAD+ oxidoreductase | NAD + L-Malate ⇌ NADH + Oxaloacetate + H+ | cytosol_0 | 1.1.1.299, 1.1.1.37 | Ochrobactrum_A_rhizosphaerae_MAG_03__testmultiplegenomes.RAST.CDS.2002 | -
rxn00256_c0: acetyl CoA oxaloacetate C acetyltransferase thioester hydrolysing | H2O + Acetyl-CoA + Oxaloacetate → CoA + H+ + Citrate | cytosol_0 | 2.3.3.1, 2.3.3.16, 2.3.3.3 | Ochrobactrum_A_rhizosphaerae_MAG_03__testmultiplegenomes.RAST.CDS.570 or Ochrobactrum_A_rhizosphaerae_MAG_03__testmultiplegenomes.RAST.CDS.250 | -
rxn00974_c0: citrate hydro lyase cis aconitate forming | Citrate ⇌ H2O + cis-Aconitate | cytosol_0 | 4.2.1.3, 4.2.1.4 | Ochrobactrum_A_rhizosphaerae_MAG_03__testmultiplegenomes.RAST.CDS.543 | -
rxn01388_c0: isocitrate hydro lyase cis aconitate forming | Isocitrate ⇌ H2O + cis-Aconitate | cytosol_0 | 4.2.1.3 | Ochrobactrum_A_rhizosphaerae_MAG_03__testmultiplegenomes.RAST.CDS.543 | -
rxn00285_c0: Succinate:CoA ligase (ADP-forming) | ATP + CoA + Succinate ⇌ ADP + Phosphate + Succinyl-CoA | cytosol_0 | 6.2.1.5 | Ochrobactrum_A_rhizosphaerae_MAG_03__testmultiplegenomes.RAST.CDS.2001 and Ochrobactrum_A_rhizosphaerae_MAG_03__testmultiplegenomes.RAST.CDS.2000 | -
rxn01872_c0: succinyl-CoA:enzyme N6-(dihydrolipoyl)lysine S-succinyltransferase | Succinyl-CoA + Dihydrolipoamide ⇌ CoA + S-Succinyldihydrolipoamide | cytosol_0 | 2.3.1.61 | Ochrobactrum_A_rhizosphaerae_MAG_03__testmultiplegenomes.RAST.CDS.1998 | -
rxn02376_c0: 3-Carboxy-1-hydroxypropyl-ThPP:lipoamde | Lipoamide + 3-Carboxy-1-hydroxypropyl-ThPP ⇌ TPP + S-Succinyldihydrolipoamide | cytosol_0 | 1.2.4.2 | Ochrobactrum_A_rhizosphaerae_MAG_03__testmultiplegenomes.RAST.CDS.1999 | -
rxn00441_c0: 2-Oxoglutarate:Thiamin diphosphate 2-oxidoreductase(decarboxylating | 2-Oxoglutarate + TPP + H+ → CO2 + 3-Carboxy-1-hydroxypropyl-ThPP | cytosol_0 | 1.2.4.2 | Ochrobactrum_A_rhizosphaerae_MAG_03__testmultiplegenomes.RAST.CDS.1999 | -
rxn00799_c0: S malate hydro lyase fumarate forming | L-Malate ⇌ H2O + Fumarate | cytosol_0 | 4.2.1.2 | Ochrobactrum_A_rhizosphaerae_MAG_03__testmultiplegenomes.RAST.CDS.2393 or Ochrobactrum_A_rhizosphaerae_MAG_03__testmultiplegenomes.RAST.CDS.930 | -
rxn01387_c0: Isocitrate:NADP+ oxidoreductase (decarboxylating) | NADP + Isocitrate ⇌ NADPH + H+ + Oxalosuccinate | cytosol_0 | 1.1.1.42 | Ochrobactrum_A_rhizosphaerae_MAG_03__testmultiplegenomes.RAST.CDS.623 | -
rxn00199_c0: oxalosuccinate carboxy lyase 2 oxoglutarate forming | H+ + Oxalosuccinate → CO2 + 2-Oxoglutarate | cytosol_0 | 1.1.1.42, 4.1.1.- | Ochrobactrum_A_rhizosphaerae_MAG_03__testmultiplegenomes.RAST.CDS.623 | -